Terpenoid backbone biosynthesis in Acinetobacter baumannii 3990
Subsystem of AGORA2 Acinetobacter baumannii 3990, a genome-scale metabolic model of Acinetobacter baumannii 3990, version 2.01. It holds 14 reactions and 8 genes.

- Glyceraldehyde 3-phosphate + H+ + Pyruvate → CO2 + 1-deoxy-D-xylulose 5-phosphate in the cytosol. 1-deoxy-D-xylulose 5-phosphate synthase (EC 4.1.3.37), encoded by 886888.3.1879.peg.
- 1-deoxy-D-xylulose 5-phosphate + H+ + NADPH ⇌ 2-C-methyl-D-erythritol 4-phosphate + NADP+ in the cytosol. 1-deoxy-D-xylulose reductoisomerase, reversible (EC 1.1.1.267), encoded by AB3990_RS0105415.
- 2-C-methyl-D-erythritol 4-phosphate + CTP + H+ → 4-(cytidine 5-diphospho)-2-C-methyl-D-erythritol + Diphosphate in the cytosol. 2-C-methyl-D-erythritol 4-phosphate cytidylyltransferase (EC 2.7.7.60), encoded by AB3990_RS0101230.
- 4-(cytidine 5-diphospho)-2-C-methyl-D-erythritol + ATP → 2-phospho-4-(cytidine 5-diphospho)-2-C-methyl-D-erythritol + ADP + H+ in the cytosol. 4-(cytidine 5-diphospho)-2-C-methyl-D-erythritol kinase (EC 2.7.1.148), encoded by AB3990_RS0114955.
- 2-phospho-4-(cytidine 5-diphospho)-2-C-methyl-D-erythritol → 2-C-methyl-D-erythritol 2,4-cyclodiphosphate + CMP in the cytosol. 2-C-methyl-D-erythritol 2,4-cyclodiphosphate synthase (EC 4.6.1.12), encoded by AB3990_RS0105470.
- 2-C-methyl-D-erythritol 2,4-cyclodiphosphate + NADH → 1-hydroxy-2-methyl-2-(E)-butenyl 4-diphosphate + H2O + NAD+ in the cytosol. 2C-methyl-D-erythritol 2,4 cyclodiphosphate dehydratase (EC 1.17.7.1), encoded by AB3990_RS0100550.
- 1-hydroxy-2-methyl-2-(E)-butenyl 4-diphosphate + H+ + NADH → Dimethylallyl diphosphate + H2O + NAD+ in the cytosol. 1-hydroxy-2-methyl-2-(E)-butenyl 4-diphosphate reductase (dmpp) (EC 1.17.1.2), encoded by AB3990_RS0109215.
- 1-hydroxy-2-methyl-2-(E)-butenyl 4-diphosphate + H+ + NADPH ⇌ Dimethylallyl diphosphate + H2O + NADP+ in the cytosol. 4-hydroxy-3-methylbut-2-enyl diphosphate reductase (NADP), reversible (EC 1.17.1.2), encoded by AB3990_RS0109215.
- 1-hydroxy-2-methyl-2-(E)-butenyl 4-diphosphate + H+ + NADH → H2O + Isopentenyl diphosphate + NAD+ in the cytosol. 1-hydroxy-2-methyl-2-(E)-butenyl 4-diphosphate reductase (ipdp) (EC 1.17.1.2), encoded by AB3990_RS0109215.
- all-trans-Heptaprenyl diphosphate + Isopentenyl diphosphate → all-trans-Octaprenyl diphosphate + Diphosphate in the cytosol. all-trans-Heptaprenyltransferase (EC 2.5.1.90), no gene assigned.
- all-trans-Hexaprenyl diphosphate + Isopentenyl diphosphate → all-trans-Heptaprenyl diphosphate + Diphosphate in the cytosol. trans-hexaprenyltranstransferase (EC 2.5.1.30), no gene assigned.
- Farnesyl diphosphate + 3 Isopentenyl diphosphate → all-trans-Hexaprenyl diphosphate + 3 Diphosphate in the cytosol. Hexaprenyl-pyrophosphate-synthase (EC 2.5.1.83), no gene assigned.
- 1-hydroxy-2-methyl-2-(E)-butenyl 4-diphosphate + H+ + NADPH → H2O + Isopentenyl diphosphate + NADP+ in the cytosol. isopentenyl-diphosphateNAD(P)+ oxidoreductase (EC 1.17.1.2), encoded by AB3990_RS0109215.
- 4-hydroxybenzoate + all-trans-Nonaprenyl diphosphate; solanesyl diphosphate ⇌ Nonaprenyl-4-hydroxybenzoate + Diphosphate in the cytosol. solanesyl-diphosphate:4-hydroxybenzoate nonaprenyltransferase, encoded by AB3990_RS0111675.